Bifidobacterium longum infantis ATCC 15697 (SysBioengLab/iLR578): Propanoate metabolism
Organism: Bifidobacterium longum subsp. infantis
3 reactions and 3 genes.

reaction | equation | compartment | EC | gene rule | PMID
OBTFL: 2-Oxobutanoate formate lyase | 2-Oxobutanoate + CoA -> Formate + Propanoyl-CoA | cytosol | 2.3.1.54 | Blon_1715 | -
PTA2: Phosphate acetyltransferase | phosphate + Propanoyl-CoA -> CoA + Propanoyl phosphate | cytosol | 2.3.1.8 | Blon_1730 | -
PPAKr: Propionate kinase | ADP + Propanoyl phosphate <-> ATP + propionate | cytosol | 2.7.2.1 | Blon_1731 | -

Genes: Blon_1715, Blon_1731, Blon_1730